O-Antigen nucleotide sugar biosynthesis - Klebsiella pneumoniae blaNDM-1
KEGG pathway kpb00541
Organism: Klebsiella pneumoniae blaNDM-1 (Prokaryotes > Bacteria > Enterobacteria > Klebsiella)
Projected from a reference pathway through KEGG orthologs, so not all of it need apply to this organism.
Class: Metabolism > Glycan biosynthesis and metabolism

The O-antigen is a repetitive glycan polymer with a repeat unit of two to six sugar residues, and comprises the outermost and immunogenic domain of the lipopolysaccharide (map00540). Most of the sugar residues are derived from nucleotide sugars and the genes for their biosynthesis seem to be well conserved among Gram-negative bacterial species. They include UDP-sugars synthesized from Glc-1P via UDP-Glc or from GlcNAc-1P via UDP-GlcNAc, GDP-sugars synthesized from Fru-6P via GDP-Man, and dTDP-sugars and CDP-sugars synthesized from Glc-1P via dTDP-Glc and CDP-Glc, respectively. CMP-sugars are also synthesized from UDP-GlcNAc. The O-antigen nucleotide sugar biosynthesis genes often form gene clusters with glycosyltransferase genes and other processing genes such as for translocation and polymerization.

## dTDP-D-Fuc4NAc biosynthesis, Glc-1P => dTDP-D-Fuc4NAc (module M01025, complete in this genome)
1) D-Glucose 1-phosphate => dTDP-glucose. dTTP + D-Glucose 1-phosphate <=> Diphosphate + dTDP-glucose (R02328, EC 2.7.7.24). Catalysed by glucose-1-phosphate thymidylyltransferase: FH42_17805.
2) dTDP-glucose => dTDP-4-oxo-6-deoxy-D-glucose. dTDP-glucose <=> dTDP-4-oxo-6-deoxy-D-glucose + H2O (R06513, EC 4.2.1.46). Catalysed by dTDP-glucose 4,6-dehydratase: FH42_17800.
3) dTDP-4-oxo-6-deoxy-D-glucose => dTDP-4-amino-4,6-dideoxy-D-galactose. dTDP-4-amino-4,6-dideoxy-D-galactose + 2-Oxoglutarate <=> dTDP-4-oxo-6-deoxy-D-glucose + L-Glutamate (R04438, EC 2.6.1.59). Catalysed by dTDP-4-amino-4,6-dideoxygalactose transaminase: FH42_17815.
4) dTDP-4-amino-4,6-dideoxy-D-galactose => dTDP-4-acetamido-4,6-dideoxy-alpha-D-galactose. Acetyl-CoA + dTDP-4-amino-4,6-dideoxy-D-galactose <=> CoA + dTDP-4-acetamido-4,6-dideoxy-alpha-D-galactose (R10142, EC 2.3.1.210). Catalysed by dTDP-4-amino-4,6-dideoxy-D-galactose acyltransferase: FH42_17810.

## UDP-ManNAcA biosynthesis, UDP-GlcNAc => UDP-ManNAcA (module M01014, complete in this genome)
1) UDP-N-acetyl-alpha-D-glucosamine <=> UDP-N-acetyl-D-mannosamine (R00420, EC 5.1.3.14). Catalysed by UDP-N-acetylglucosamine 2-epimerase (non-hydrolysing): FH42_17790.
2) UDP-N-acetyl-D-mannosamine => UDP-N-acetyl-D-mannosaminouronate. UDP-N-acetyl-D-mannosamine + 2 NAD+ + H2O <=> UDP-N-acetyl-D-mannosaminouronate + 2 NADH + 2 H+ (R03317, EC 1.1.1.336). Catalysed by UDP-N-acetyl-D-mannosaminuronic acid dehydrogenase: wecC (FH42_17795).

## Further reactions
* UDP-glucose => UDP-glucuronate. UDP-glucose + H2O + 2 NAD+ <=> UDP-glucuronate + 2 NADH + 2 H+ (R00286, EC 1.1.1.22). Catalysed by UDPglucose 6-dehydrogenase: FH42_08590.
* GDP-mannose => GDP-4-dehydro-6-deoxy-D-mannose. GDP-mannose <=> GDP-4-dehydro-6-deoxy-D-mannose + H2O (R00888, EC 4.2.1.47). Catalysed by GDPmannose 4,6-dehydratase: FH42_08635.
* D-Mannose 1-phosphate <=> GDP-mannose. GTP + D-Mannose 1-phosphate <=> Diphosphate + GDP-mannose (R00885, EC 2.7.7.13). Catalysed by mannose-1-phosphate guanylyltransferase: cpsB (FH42_08600).
* D-Glucose 1-phosphate <=> UDP-glucose. UTP + D-Glucose 1-phosphate <=> Diphosphate + UDP-glucose (R00289, EC 2.7.7.9). Catalysed by UTP--glucose-1-phosphate uridylyltransferase: FH42_08690, FH42_07130.
* N-Acetyl-alpha-D-glucosamine 1-phosphate => UDP-N-acetyl-alpha-D-glucosamine. UTP + N-Acetyl-alpha-D-glucosamine 1-phosphate <=> Diphosphate + UDP-N-acetyl-alpha-D-glucosamine (R00416, EC 2.7.7.23). Catalysed by bifunctional UDP-N-acetylglucosamine pyrophosphorylase / glucosamine-1-phosphate N-acetyltransferase: glmU (FH42_17025).

## Other genes on the map
* FH42_24875: UDP-galactose-4-epimerase [K01784; EC 5.1.3.2]
* FH42_08565: UDP-galactopyranose mutase [K01854; EC 5.4.99.9]
* FH42_08585: hypothetical protein [K08679; EC 5.1.3.6]
* FH42_03480: mannose-6-phosphate isomerase [K01809; EC 5.3.1.8]
* FH42_08595: phosphomannomutase [K01840; EC 5.4.2.8]

## Compounds on the reference map, across all species
UDP-glucose; UDP-N-acetyl-alpha-D-glucosamine; UDP-alpha-D-galactose; D-Fructose 6-phosphate; GDP-mannose; D-Glucose 1-phosphate; CMP-N-acetylneuraminate; UDP-glucuronate; UDP-N-acetyl-D-galactosamine; N-Acetylneuraminate; D-Mannose 6-phosphate; GDP-L-fucose; CDP-glucose; UDP-D-galacturonate; D-Mannose 1-phosphate; N-Acetyl-D-mannosamine; dTDP-4-dehydro-beta-L-rhamnose; dTDP-glucose; UDP-N-acetyl-D-mannosamine; CDP-4-dehydro-6-deoxy-D-glucose; GDP-4-dehydro-6-deoxy-D-mannose; CDP-abequose; UDP-L-iduronate; GDP-6-deoxy-D-talose; GDP-6-deoxy-D-mannose; dTDP-6-deoxy-beta-L-talose; dTDP-L-rhamnose; CDP-3,6-dideoxy-D-glucose; CDP-3,6-dideoxy-D-mannose; UDP-alpha-D-galactofuranose; dTDP-4-amino-4,6-dideoxy-D-glucose; CDP-4-dehydro-3,6-dideoxy-D-glucose; dTDP-4-amino-4,6-dideoxy-D-galactose; N-Acetyl-alpha-D-glucosamine 1-phosphate; UDP-N-acetyl-2-amino-2-deoxy-D-glucuronate; UDP-2-acetamido-4-dehydro-2,6-dideoxyglucose; UDP-2-acetamido-4-amino-2,4,6-trideoxy-alpha-D-glucose; dTDP-4-acetamido-4,6-dideoxy-D-glucose; UDP-N-acetyl-D-mannosaminouronate; dTDP-D-fucose; dTDP-4-oxo-6-deoxy-D-glucose; dTDP-3-oxo-6-deoxy-D-glucose; dTDP-3-amino-3,6-dideoxy-D-glucose; UDP-N-acetyl-D-galactosaminuronic acid; CDP-4-dehydro-3,6-dideoxy-D-glucose epimer; CDP-ascarylose; UDP-2,3-diacetamido-2,3-dideoxy-alpha-D-glucuronate; UDP-2,3-diacetamido-2,3-dideoxy-alpha-D-mannuronate; UDP-2-acetamido-2,6-dideoxy-beta-L-arabino-hexos-4-ulose; dTDP-3-amino-3,6-dideoxy-alpha-D-galactopyranose; dTDP-3-dehydro-6-deoxy-alpha-D-galactopyranose; UDP-4-amino-4,6-dideoxy-N-acetyl-beta-L-altrosamine; UDP-2,4-bis(acetamido)-2,4,6-trideoxy-beta-L-altropyranose; 2,4-Bis(acetamido)-2,4,6-trideoxy-beta-L-altropyranose; Pseudaminic acid; CMP-pseudaminic acid; dTDP-3-acetamido-3,6-dideoxy-alpha-D-galactopyranose; UDP-2-acetamido-3-amino-2,3-dideoxy-alpha-D-glucuronate; UDP-2-acetamido-2-deoxy-alpha-D-ribo-hex-3-uluronate; dTDP-4-acetamido-4,6-dideoxy-alpha-D-galactose; GDP-4-dehydro-3,6-dideoxy-alpha-D-mannose; GDP-beta-L-colitose; GDP-4-amino-4,6-dideoxy-alpha-D-mannose; GDP-4-acetamido-4,6-dideoxy-alpha-D-mannose; dTDP-alpha-D-fucofuranose; UDP-2-acetamido-2,6-dideoxy-beta-L-talose; UDP-2-acetamido-2,6-dideoxy-beta-L-lyxo-4-hexulose; UDP-N-acetyl-beta-L-fucosamine; UDP-2-acetamido-2-deoxy-alpha-D-galacturonamide; UDP-2,3-dideoxy-2-acetamido-3-acetamidino-alpha-D-mannuronic acid; UDP-2-acetamido-4-(D-alanylamino)-2,4,6-trideoxy-alpha-D-glucopyranose; UDP-2-acetamido-4-(D-alanylamino)-2,4,6-trideoxy-alpha-D-mannopyranose; 2-Acetamido-4-(D-alanylamino)-2,4,6-trideoxy-D-mannopyranose; 5-N-Acetyl-7-N-(D-alanyl)-legionaminic acid; CMP-5-N-acetyl-7-N-(D-alanyl)-legionaminic acid; UDP-2,4-diacetamido-2,4,6-trideoxy-beta-L-idose; UDP-2,4-diacetamido-2,4,6-trideoxy-beta-L-gulose; 2,4-Diacetamido-2,4,6-trideoxy-beta-L-gulose; 5,7-Diacetamido-3,5,7,9-tetradeoxy-L-glycero-D-galacto-non-2-ulosonic acid; CMP-5,7-diacetamido-3,5,7,9-tetradeoxy-L-glycero-D-galacto-non-2-ulosonic acid; dTDP-3-acetamido-3,6-dideoxy-alpha-D-glucose; UDP-2-acetamido-2,6-dideoxy-beta-L-mannose; UDP-2-acetamido-2,6-dideoxy-beta-L-glucose; UDP-2-acetamido-2,6-dideoxy-alpha-D-galactose; UDP-2-acetamido-2,6-dideoxy-alpha-D-glucose; UDP-2,6-dideoxy-2-acetamidino-beta-L-galactose; UDP-4-amino-4,6-dideoxy-N-acetyl-beta-L-idosamine; GDP-N-formyl-alpha-D-perosamine; UDP-2-acetamido-4-amino-2,4,6-trideoxy-D-galactose; UDP-2-acetamido-2-deoxy-L-altruronic acid

## Modules complete in this genome
* CMP-KDO biosynthesis, ribulose-5P => CMP-KDO (M00063)
* ADP-LDmanHep biosynthesis, sedoheptulose-7P => ADP-LDmanHep (M00064)
* Und-P-alpha-L-Ara4N biosynthesis, UDP-Glc => UDP-L-Ara4FN => Und-P-alpha-L-Ara4N (M00761)
* UDP-ManNAcA biosynthesis, UDP-GlcNAc => UDP-ManNAcA (M01014)
* dTDP-D-Fuc4NAc biosynthesis, Glc-1P => dTDP-D-Fuc4NAc (M01025)

## Related pathways
* Amino sugar and nucleotide sugar metabolism
